# De Novo Triacylglycerol Biosynthesis TG(14:0/20:3(8Z,11Z,14Z)/20:4(8Z,11Z,14Z,17Z)) (SMP0032488, PW033388)

Organism: Homo sapiens
Category: Metabolite Pathway / Metabolic

## Description
A triglyceride (TG, triacylglycerol, TAG, or triacylglyceride) is an ester derived from glycerol and three fatty acids. Triglycerides are the main constituents of body fat in humans and other animals, as well as vegetable fat. They are also present in the blood to enable the bidirectional transference of adipose fat and blood glucose from the liver, and are a major component of human skin oils. (Wikipedia) De novo biosynthesis of triglycerides is also known as the phosphatidic acid pathway, and it is mainly associated with the liver and adipose tissue. All membrane-localized enzymes are coloured dark green in the image. First, dihydroxyacetone phosphate (or glycerone phosphate) from glycolysis is used by the cytosolic enzyme glycerol-3-phosphate dehydrogenase [NAD(+)] to synthesize sn-glycerol 3-phosphate. Second, the mitochondrial outer membrane enzyme glycerol-3-phosphate acyltransferase esterifies an acyl-group to the sn-1 position of sn-glycerol 3-phosphate to form 1-acyl-sn-glycerol 3-phosphate (lysophosphatidic acid or LPA). The next three steps are localized to the endoplasmic reticulum membrane. The enzyme 1-acyl-sn-glycerol-3-phosphate acyltransferase converts LPA into phosphatidic acid (1,2-diacyl-sn-glycerol 3-phosphate) by esterifying an acyl-group to the sn-2 position of the glycerol backbone. Next, magnesium-dependent phosphatidate phosphatase catalyzes the conversion of phosphatidic acid into diacylglycerol. Last, the enzyme diacylglycerol O-acyltransferase synthesizes triacylglycerol from diacylglycerol and a fatty acyl-CoA.

## Reactions
1. NADH + Dihydroxyacetone phosphate + Hydrogen Ion => NAD + Glycerol 3-phosphate; catalyst: Glycerol-3-phosphate dehydrogenase [NAD(+)], cytoplasmic (GPD1)
2. Tetradecanoyl-CoA + Glycerol 3-phosphate => Coenzyme A + LPA(14:0/0:0); catalyst: Glycerol-3-phosphate acyltransferase 1, mitochondrial (GPAM)
3. Dihomo-gamma-Linolenoyl-CoA + LPA(14:0/0:0) => Coenzyme A + PA(14:0/20:3(8Z,11Z,14Z)); catalyst: 1-acyl-sn-glycerol-3-phosphate acyltransferase alpha (AGPAT1)
4. Water + PA(14:0/20:3(8Z,11Z,14Z)) => DG(14:0/20:3(8Z,11Z,14Z)/0:0) + Phosphate; catalyst: Phosphatidate phosphatase LPIN1 (LPIN1)
5. DG(14:0/20:3(8Z,11Z,14Z)/0:0) + Eicosatetraenoyl-CoA => Coenzyme A + TG(14:0/20:3(8Z,11Z,14Z)/20:4(8Z,11Z,14Z,17Z)); catalyst: Diacylglycerol O-acyltransferase 1 (DGAT1)

## Linked pathways
Glycolysis via Dihydroxyacetone phosphate

## Proteins
Glycerol-3-phosphate acyltransferase 1, mitochondrial (GPAM, Q9HCL2); Glycerol-3-phosphate dehydrogenase [NAD(+)], cytoplasmic (GPD1, P21695); 1-acyl-sn-glycerol-3-phosphate acyltransferase alpha (AGPAT1, Q99943); Diacylglycerol O-acyltransferase 1 (DGAT1, O75907); Phosphatidate phosphatase LPIN1 (LPIN1, Q14693)

## Metabolites
Coenzyme A; DG(14:0/20:3(8Z,11Z,14Z)/0:0); Dihomo-gamma-Linolenoyl-CoA; Dihydroxyacetone phosphate; Eicosatetraenoyl-CoA; Glycerol 3-phosphate; Hydrogen Ion; LPA(14:0/0:0); NAD; NADH; PA(14:0/20:3(8Z,11Z,14Z)); Phosphate; TG(14:0/20:3(8Z,11Z,14Z)/20:4(8Z,11Z,14Z,17Z)); Tetradecanoyl-CoA; Water

## References
PMID 18238778, PMID 21873652, PMID 16214399, PMID 8944226, PMID 24549054, PMID 7772607, PMID 14702039, PMID 17974005